One subsystem of gapfilled_cpd00016_c0 (C-CoMP-STC/GEM-mit1002), a genome-scale metabolic model of an organism or community that the file does not name: 15 reactions and 10 genes.
The model file names no subsystems; reactions are grouped by the subsystem or pathway that their identifiers have in BiGG, VMH, KEGG or MetaCyc, so a group may be only a fragment of its pathway.

1. (R)-2,3-Dihydroxy-3-methylpentanoate:NADP+ oxidoreductase (isomerizing), EC 1.1.1.86
   NADP + 2,3-Dihydroxy-3-methylvalerate <-> NADPH + H+ + (R)-3-Hydroxy-3-methyl-2-oxopentanoate  (cytosol)
   Genes: 3924

2. L-Valine:pyruvate aminotransferase, EC 2.6.1.66
   Pyruvate + L-Valine <-> L-Alanine + 3-Methyl-2-oxobutanoate  (cytosol)
   Genes: 2260

3. acetyl-CoA:3-methyl-2-oxobutanoate C-acetyltransferase (thioester-hydrolysing, carboxymethyl-forming), EC 2.3.3.13, 4.1.3.12
   H2O + Acetyl-CoA + 3-Methyl-2-oxobutanoate -> CoA + H+ + 2-Isopropylmalate  (cytosol)
   Genes: 925

4. 2-Isopropylmalate hydro-lyase, EC 4.2.1.33
   2-Isopropylmalate <-> H2O + 2-Isopropylmaleate  (cytosol)
   Genes: (922 and 923) or 923 or 922

5. 3-Isopropylmalate hydro-lyase, EC 4.2.1.33
   3-Isopropylmalate <-> H2O + 2-Isopropylmaleate  (cytosol)
   Genes: (922 and 923) or 923 or 922

6. 3-Isopropylmalate:NAD+ oxidoreductase, EC 1.1.1.85
   NAD + 3-Isopropylmalate <-> NADH + H+ + 2-isopropyl-3-oxosuccinate  (cytosol)
   Genes: 924

7. 2-Oxo-4-methyl-3-carboxypentanoate decarboxylation
   H+ + 2-isopropyl-3-oxosuccinate -> CO2 + 4MOP  (cytosol)

8. L-Isoleucine:NAD+ oxidoreductase(deaminating), EC 1.4.1.9
   H2O + NAD + L-Isoleucine <-> NADH + NH3 + H+ + 3MOP  (cytosol)
   Genes: 1120

9. (R)-2,3-Dihydroxy-3-methylpentanoate hydro-lyase, EC 4.2.1.9
   2,3-Dihydroxy-3-methylvalerate -> H2O + 3MOP  (cytosol)
   Genes: 3920

10. (2R,3S)-3-methylmalate:NAD+ oxidoreductase, EC 1.1.1.85
   NADH + CO2 + 2-Oxobutyrate <-> NAD + D-erythro-3-Methylmalate  (cytosol)
   Genes: 924

11. (R)-2,3-Dihydroxy-3-methylbutanoate:NADP+ oxidoreductase (isomerizing), EC 1.1.1.86
   NADP + 2,3-Dihydroxy-isovalerate <-> NADPH + H+ + 2-Oxo-3-hydroxyisovalerate  (cytosol)
   Genes: 3924

12. pyruvate:2-oxobutanoate acetaldehydetransferase (decarboxylating), EC 2.2.1.6
   Pyruvate + H+ + 2-Oxobutyrate -> CO2 + 2-Aceto-2-hydroxybutanoate  (cytosol)
   Genes: 487 or 488

13. pyruvate:pyruvate acetaldehydetransferase (decarboxylating), EC 2.2.1.6, 4.1.3.18
   2 Pyruvate + H+ -> CO2 + (2S)-2-hydroxy-2-methyl-3-oxobutanoate  (cytosol)

14. rxn05109, EC 2.3.1.182
   H2O + Pyruvate + Acetyl-CoA -> CoA + H+ + D-Citramalate  (cytosol)

15. (R)-2-Methylmalate hydro-lyase, EC 4.2.1.35
   D-Citramalate <-> H2O + Citraconate  (cytosol)

Subsystem: Valine, leucine and isoleucine biosynthesis